Peptidoglycan biosynthesis in an organism or community that the file does not name
Subsystem of 2014_5_22_model (marichards/methanococcus), a genome-scale metabolic model of an organism or community that the file does not name. It holds 4 reactions and 4 genes.
The model file names no subsystems; reactions are grouped by the subsystem or pathway that their identifiers have in BiGG, VMH, KEGG or MetaCyc, so a group may be only a fragment of its pathway.

reaction | equation | compartment | EC | gene rule | PMID
rxn03407_c0: Undecaprenyl-diphospho-N-acetylmuramoyl-(N-acetylglucosamine)- | ATP + NH3 + Undecaprenyl-diphospho-N-acetylmuramoyl-N-acetylglucosamine-L-alanyl-gamma-D-glutamyl-L-lysyl-D-alanyl-D-alanine => H + Phosphate + ADP + Undecaprenyl-diphospho-N-acetylmuramoyl-N-acetylglucosamine-L-alanyl-D-isoglutaminyl-L-lysyl-D-alanyl-D-alanine | cytosol | 6.3.5.- | mmp1206 | -
rxn03901_c0: Undecaprenyl-diphosphate phosphohydrolase | H2O + Bactoprenyl_diphosphate => H + Phosphate + Undecaprenylphosphate | cytosol | 3.6.1.27 | mmp1144 | -
rxn03904_c0: UDPMurAc(oyl-L-Ala-D-gamma-Glu-L-Lys-D-Ala-D-Ala):undecaprenyl- | Undecaprenylphosphate + UDP-N-acetylmuramoyl-L-alanyl-D-glutamyl-6-carboxy-L-lysyl-D-alanyl-_D-alanine => UMP + Undecaprenyl-diphospho-N-acetylmuramoyl-L-alanyl-D-glutamyl-meso-2-6-diaminopimeloyl-D-alanyl-D-alanine | cytosol | 2.7.8.13 | mmp1423 | -
rxn03408_c0: UDP-N-acetylglucosamine-N-acetylmuramyl-(pentapeptide)pyrophosphoryl-undecaprenol N-acetylglucosamine transferase | UDP-N-acetylglucosamine + Undecaprenyl-diphospho-N-acetylmuramoyl-L-alanyl-D-glutamyl-meso-2-6-diaminopimeloyl-D-alanyl-D-alanine => UDP + Undecaprenyl-diphospho-N-acetylmuramoyl-N-acetylglucosamine-L-ala-D-glu-meso-2-6-diaminopimeloyl-D-ala-D-ala | cytosol | 2.4.1.227 | mmp0403 | -

Genes: mmp1206, mmp1144, mmp0403, mmp1423